Glucosinolate biosynthesis in Capnocytophaga canimorsus (strain 5)
Subsystem of Path2Models BMID000000140855, a genome-scale metabolic model of Capnocytophaga canimorsus (strain 5). It holds 3 reactions and 3 genes.
The model assigns no subsystems; reactions are grouped by the KEGG pathway of their KEGG reaction, so a group may be only a fragment of its pathway. Arrows are two-way because the pipeline did not curate directions.

reaction | equation | compartment | EC | gene rule | PMID
MNXR32586_i: L-Valine:2-oxoglutarate aminotransferase | 3-methyl-2-oxobutanoate + L-glutamate ⇌ L-valine zwitterion + 2-oxoglutarate | intracellular | 2.6.1.42, 2.6.1.6 | Ccan_14750 or Ccan_19910 or MetaCyc_GH4O_2044_MONOMER | -
MNXR31743_i: L-Isoleucine:2-oxoglutarate aminotransferase | 2-oxoglutarate + L-isoleucine zwitterion ⇌ (S)-3-methyl-2-oxovalerate + L-glutamate | intracellular | 2.6.1.42, 2.6.1.67 | Ccan_14750 or Ccan_19910 or MetaCyc_GH4O_2044_MONOMER | -
MNXR31792_i: L-Leucine:2-oxoglutarate aminotransferase | 4-methyl-2-oxopentanoate + L-glutamate ⇌ L-leucine zwitterion + 2-oxoglutarate | intracellular | 2.6.1.42, 2.6.1.6, 2.6.1.67 | Ccan_14750 or Ccan_19910 or MetaCyc_GH4O_2044_MONOMER | -

Genes: Ccan_14750, Ccan_19910, MetaCyc_GH4O_2044_MONOMER